One subsystem of Path2Models BMID000000140869, a genome-scale metabolic model of Mycobacterium marinum (strain ATCC BAA-535 / M): 15 reactions and 13 genes.
The model assigns no subsystems; reactions are grouped by the KEGG pathway of their KEGG reaction, so a group may be only a fragment of its pathway. Arrows are two-way because the pipeline did not curate directions.

- H2O + trans-dienelactone <=> H(+) + maleylacetate in the intracellular. 4-carboxymethylenebut-2-en-4-olide lactonohydrolase (EC 3.1.1.45), encoded by MMAR_1955 or MMAR_3032.
- H2O + 4-carboxylatomethylenebut-2-en-4-olide <=> H(+) + maleylacetate in the intracellular. 4-Carboxymethylenebut-2-en-4-olide lactonohydrolase (EC 3.1.1.45), encoded by MMAR_1955 or MMAR_3032.
- H2O + 2,5-dichloro-trans-dienelactone <=> H(+) + 2,5-dichloro-4-oxohex-2-enedioate(2-) in the intracellular. 4-carboxymethylenebut-2-en-4-olide lactonohydrolase (EC 3.1.1.45), encoded by MMAR_1955 or MMAR_3032.
- H2O + beta-hexachlorocyclohexane <=> H(+) + Cl(-) + beta-2,3,4,5,6-Pentachlorocyclohexanol in the intracellular. beta-hexachlorocyclohexane halidohydrolase (EC 3.8.1.5), encoded by MMAR_0112 or MMAR_2710 or MMAR_3472 or MMAR_4113.
- H2O + beta-2,3,4,5,6-Pentachlorocyclohexanol <=> H(+) + Cl(-) + beta-2,3,5,6-Tetrachloro-1,4-cyclohexanediol in the intracellular. beta-2,3,4,5,6-Pentachlorocyclohexanol halidohydrolase (EC 3.8.1.5), encoded by MMAR_0112 or MMAR_2710 or MMAR_3472 or MMAR_4113.
- H2O + (3R,6R)-1,3,4,6-tetrachlorocyclohexa-1,4-diene <=> H(+) + 2,4,5-trichlorocyclohexa-2,5-dien-1-ol + Cl(-) in the intracellular. 1,3,4,6-tetrachloro-1,4-cyclohexadiene chlorohydrolase (EC 3.8.1.5), encoded by MMAR_0112 or MMAR_2710 or MMAR_3472 or MMAR_4113 or MetaCyc_GJOB_115_MONOMER or MetaCyc_GJOB_2728_MONOMER or MetaCyc_GJOB_3493_MONOMER or MetaCyc_GJOB_4145_MONOMER or MetaCyc_GJOB_4461_MONOMER.
- H2O + 2,4,5-trichlorocyclohexa-2,5-dien-1-ol <=> H(+) + Cl(-) + 2,5-dichloro-2,5-cyclohexadiene-1,4-diol in the intracellular. R05370 (EC 3.8.1.5), encoded by MMAR_0112 or MMAR_2710 or MMAR_3472 or MMAR_4113 or MetaCyc_GJOB_115_MONOMER or MetaCyc_GJOB_2728_MONOMER or MetaCyc_GJOB_3493_MONOMER or MetaCyc_GJOB_4145_MONOMER or MetaCyc_GJOB_4461_MONOMER.
- H(+) + glycolate + Cl(-) <=> chloroacetate + H2O in the intracellular. Chloroacetic acid halidohydrolase (EC 3.8.1.10, 3.8.1.2, 3.8.1.3, 3.8.1.9), encoded by MMAR_3371.
- H2O + Cl(-) + 5-chlorohydroxyquinol + 2 NAD(+) <=> H(+) + 2 NADH(2-) + 2,5-dichloro-p-quinol + dioxygen in the intracellular. R05446 (EC 1.14.13.-), encoded by MMAR_3153.
- H(+) + NADH(2-) + benzene + dioxygen <=> cis-1,2-dihydrobenzene-1,2-diol + NAD(+) in the intracellular. benzene,NADH:oxygene 1,2-oxidoreductase (EC 1.14.12.3), encoded by MMAR_3153.
- 2 H(+) + Cl(-) + 2,5-dichlorophenol <=> 2,4,5-trichlorocyclohexa-2,5-dien-1-ol in the intracellular. R05484, no gene assigned.
- H(+) + 1,2,4-trichlorobenzene + Cl(-) <=> (3R,6R)-1,3,4,6-tetrachlorocyclohexa-1,4-diene in the intracellular. R05483, no gene assigned.
- H2O + cis-2-chloro-4-carboxylatomethylenebut-2-en-1,4-olide <=> H(+) + 2-chloromaleylacetate in the intracellular. R05511 (EC 3.1.1.45), encoded by MMAR_1955 or MMAR_3032.
- H2O + protoanemonin <=> H(+) + cis-Acetylacrylate in the intracellular. Protoanemonin lactonohydrolase (EC 3.1.1.45), encoded by MMAR_1955 or MMAR_3032.
- H2O + 2,3,5-Trichlorodienelactone <=> H(+) + 2,3,5-trichloromaleylacetic acid in the intracellular. 2,3,5-trichlorodienelactone lactonohydrolase (EC 3.1.1.45), encoded by MMAR_1955 or MMAR_3032.

Subsystem: Chlorocyclohexane and chlorobenzene degradation